# Folate transport and metabolism - Bifidobacterium longum subsp. infantis 157F
KEGG pathway blf04981
Organism: Bifidobacterium longum subsp. infantis 157F (Prokaryotes > Bacteria > Actinomycetota > Bifidobacterium)
Projected from a reference pathway through KEGG orthologs, so not all of it need apply to this organism.
Class: Organismal Systems > Digestive system

Genes:
- BLIF_1775: conserved hypothetical protein [K01934; EC 6.3.3.2]
- BLIF_1665: dihydrofolate reductase [K00287; EC 1.5.1.3]
- BLIF_0603: serine hydroxymethyltransferase [K00600; EC 2.1.2.1]
- BLIF_1666: thymidylate synthase [K00560; EC 2.1.1.45]
